Starch and sucrose metabolism in Kocuria palustris PEL
Subsystem of AGORA2 Kocuria palustris PEL, a genome-scale metabolic model of Kocuria palustris PEL, version 2.01. It holds 12 reactions and 8 genes.
Reactions are grouped by the subsystem they have in other AGORA2 strains.

1. beta-fructofuranosidase, EC 3.2.1.26
   H2O + Sucrose 6-phosphate -> D-Fructose + D-Glucose 6-phosphate  (cytoplasm)
   MetaNetX MNXR82862

2. trehalose 6-phosphate:phosphate b-D-glucosyltransferase, EC 2.4.1.216
   phosphate + alpha,alpha-Trehalose 6-phosphate <-> D-Glucose 1-phosphate + D-Glucose 6-phosphate  (cytoplasm)
   Genes: g.25806.CDS.2270
   MetaNetX MNXR70913

3. 3 phospho D glyceroyl phosphate alpha D glucose 1 phosphate 6 phosphotransferase
   3-Phospho-D-glyceroyl phosphate + D-Glucose 1-phosphate <-> 3-Phospho-D-glycerate + Alpha-D-Glucose 1,6-bisphosphate  (cytoplasm)
   Genes: g.25806.CDS.2413
   MetaNetX MNXR33785

4. alpha,alpha-trehalose-phosphate synthase (UDP-forming), EC 2.4.1.15
   D-Glucose 6-phosphate + UDPglucose -> H+ + alpha,alpha-Trehalose 6-phosphate + UDP  (cytoplasm)
   Genes: g.25806.CDS.2232
   MetaNetX MNXR69996

5. trehalose-phosphatase, EC 3.1.3.12
   H2O + alpha,alpha-Trehalose 6-phosphate -> phosphate + Trehalose  (cytoplasm)
   Genes: g.25806.CDS.2263
   MetaNetX MNXR5121

6. maltose trehalose isomerase, EC 5.4.99.16
   Trehalose <-> Maltose  (cytoplasm)
   Genes: g.25806.CDS.1434
   MetaNetX MNXR3648

7. Amylomaltase (maltotriose), EC 2.4.1.25
   Maltose + maltotriose -> D-glucose + Maltotetraose  (cytoplasm)
   Genes: g.25806.CDS.949
   MetaNetX MNXR94163

8. Amylomaltase (maltotetraose), EC 2.4.1.25
   Maltose + Maltotetraose -> D-glucose + maltopentaose  (cytoplasm)
   Genes: g.25806.CDS.949
   MetaNetX MNXR94164

9. Amylomaltase (maltopentaose), EC 2.4.1.25
   Maltose + maltopentaose -> D-glucose + Maltohexaose  (cytoplasm)
   Genes: g.25806.CDS.949
   MetaNetX MNXR94165

10. Amylomaltase (maltohexaose), EC 2.4.1.25
   Maltose + Maltohexaose -> D-glucose + maltoheptaose  (cytoplasm)
   Genes: g.25806.CDS.949
   MetaNetX MNXR94166

11. Alpha-Glucosidase, EC 3.2.1.20
   H2O + Maltose -> 2 D-glucose  (cytoplasm)
   Genes: g.25806.CDS.1284
   KEGG R00028; MetaNetX MNXR101350

12. glycogen phosphorylase
   Glycogen + phosphate -> D-Glucose 1-phosphate  (cytoplasm)
   Genes: g.25806.CDS.1222
   MetaNetX MNXR93939

Genes: g.25806.CDS.949, g.25806.CDS.2413, g.25806.CDS.1222, g.25806.CDS.1284, g.25806.CDS.1434, g.25806.CDS.2263, g.25806.CDS.2270, g.25806.CDS.2232